Glycolysis in Yarrowia lipolytica
Subsystem of v4.1.2 (Halion1/dFBA-Y.lipo), a genome-scale metabolic model of Yarrowia lipolytica. It holds 68 reactions and 49 genes.

1. 3-methyl-2-oxobutanoate decarboxylase, EC 4.1.1.-, 4.1.1.1, 4.1.1.43, 4.1.1.74
   3-methyl-2-oxobutanoate + H+ -> CO2 + isobutyraldehyde  (cytoplasm)
   Genes: YALI0D06930g or YALI0D10131g
   Evidence: PMID 12902239

2. aldehyde dehydrogenase (isobutyl alcohol, NAD), EC 1.1.1.-, 1.1.1.1, 1.1.1.284
   H+ + isobutyraldehyde + NADH -> isobutanol + NAD  (cytoplasm)
   Genes: YALI0A15147g or YALI0A16379g or YALI0D25630g or YALI0E07766g or YALI0E17787g or YALI0F09603g
   Evidence: PMID 12702265
   Note: Reaction included due to orthology with S. cerevisiae gene, added by getModelFromHomology

3. 3-methyl-2-oxopentanoate decarboxylase, EC 4.1.1.-, 4.1.1.1, 4.1.1.43, 4.1.1.74
   (S)-3-methyl-2-oxopentanoate + H+ -> 2-methylbutanal + CO2  (cytoplasm)
   Genes: YALI0D06930g or YALI0D10131g
   Evidence: PMID 12902239
   KEGG R03894

4. aldehyde dehydrogenase (2-methylbutanol, NAD), EC 1.1.1.-, 1.1.1.1, 1.1.1.284
   2-methylbutanal + H+ + NADH -> 2-methylbutanol + NAD  (cytoplasm)
   Genes: YALI0A15147g or YALI0A16379g or YALI0D25630g or YALI0E07766g or YALI0E17787g or YALI0F09603g
   Evidence: PMID 12702265
   Note: Reaction included due to orthology with S. cerevisiae gene, added by getModelFromHomology

5. aldehyde dehydrogenase (2-methylbutanol, NADP), EC 1.1.1.-, 1.1.1.2
   2-methylbutanal + H+ + NADPH -> 2-methylbutanol + NADP(+)  (cytoplasm)
   Genes: YALI0A15906g or YALI0B07117g or YALI0B21780g or YALI0C09119g or YALI0C13508g or YALI0D04092g or YALI0E18348g or YALI0F06974g or YALI0F18590g
   Evidence: PMID 12210903, 12423374
   Note: Reaction included due to bidirectional BLAST with S. cerevisiae gene, added by getModelFromHomology

6. aldehyde dehydrogenase (acetaldehyde, NADP), EC 1.2.1.4
   acetaldehyde + H2O + NADP(+) -> acetate + 2 H+ + NADPH  (cytoplasm)
   Genes: YALI0C03025g or YALI0D07942g or YALI0E00264g or YALI0F04444g
   Evidence: PMID 15256563
   KEGG R00711
   Note: Reaction included due to orthology with S. cerevisiae gene, added by getModelFromHomology

7. acetyl-CoA synthetase, EC 6.2.1.1
   acetate + ATP + CoA -> acetyl-CoA + AMP + diphosphate  (cytoplasm)
   Genes: YALI0F05962g
   Evidence: PMID 8910545
   KEGG R00235
   Note: Reaction included due to bidirectional BLAST with S. cerevisiae gene, added by getModelFromHomology

8. aldehyde dehydrogenase (indole-3-acetaldehyde, NADP), EC 1.2.1.4
   H2O + indol-3-ylacetaldehyde + NADP(+) -> 2 H+ + indole-3-acetate + NADPH  (cytoplasm)
   Genes: YALI0C03025g or YALI0D07942g or YALI0E00264g or YALI0F04444g
   Note: Reaction included due to orthology with S. cerevisiae gene, added by getModelFromHomology

9. 4-methyl-2-oxopentanoate decarboxylase, EC 4.1.1.-
   4-methyl-2-oxopentanoate + H+ -> 3-methylbutanal + CO2  (cytoplasm)
   Genes: YALI0D10131g
   Evidence: PMID 12902239
   Note: Reaction included due to bidirectional BLAST with S. cerevisiae gene, added by getModelFromHomology

10. aldehyde dehydrogenase (isoamyl alcohol, NAD), EC 1.1.1.-, 1.1.1.1, 1.1.1.284
   3-methylbutanal + H+ + NADH -> isoamylol + NAD  (cytoplasm)
   Genes: YALI0A15147g or YALI0A16379g or YALI0D25630g or YALI0E07766g or YALI0E17787g or YALI0F09603g
   Evidence: PMID 12702265
   KEGG R05685
   Note: Reaction included due to orthology with S. cerevisiae gene, added by getModelFromHomology

11. acetyl-CoA synthetase nuclear, EC 6.2.1.1
   ATP + CoA + acetate -> acetyl-CoA + AMP + diphosphate  (nucleus)
   Genes: YALI0F05962g
   Evidence: PMID 16857587
   KEGG R00235
   Note: Reaction included due to bidirectional BLAST with S. cerevisiae gene, added by getModelFromHomology

12. mitochondrial alcohol dehydrogenase, EC 1.1.1.1
   acetaldehyde + H+ + NADH -> ethanol + NAD  (mitochondrion)
   Genes: YALI0A15147g or YALI0A16379g or YALI0D25630g or YALI0E07766g or YALI0E17787g
   Evidence: PMID 12499363
   KEGG R00754
   Note: Reaction included due to orthology with S. cerevisiae gene, added by getModelFromHomology

13. aldehyde dehydrogenase (2-methylbutanol, NAD), EC 1.1.1.1
   2-methylbutanal + H+ + NADH -> 2-methylbutanol + NAD  (mitochondrion)
   Genes: YALI0A15147g or YALI0A16379g or YALI0D25630g or YALI0E07766g or YALI0E17787g
   Evidence: PMID 12499363
   Note: Reaction included due to orthology with S. cerevisiae gene, added by getModelFromHomology

14. aldehyde dehydrogenase (2-phenylethanol, NAD), EC 1.1.1.-, 1.1.1.1, 1.1.1.284
   H+ + NADH + phenylacetaldehyde -> 2-phenylethanol + NAD  (cytoplasm)
   Genes: YALI0A15147g or YALI0A16379g or YALI0D25630g or YALI0E07766g or YALI0E17787g or YALI0F09603g
   Evidence: PMID 12702265
   KEGG R02611
   Note: Reaction included due to orthology with S. cerevisiae gene, added by getModelFromHomology

15. aldehyde dehydrogenase (2-phenylethanol, NAD), EC 1.1.1.1
   H+ + NADH + phenylacetaldehyde -> 2-phenylethanol + NAD  (mitochondrion)
   Genes: YALI0A15147g or YALI0A16379g or YALI0D25630g or YALI0E07766g or YALI0E17787g
   Evidence: PMID 12499363
   KEGG R02611
   Note: Reaction included due to orthology with S. cerevisiae gene, added by getModelFromHomology

16. aldehyde dehydrogenase (3-aminopropanal, NAD), EC 1.2.1.3
   H2O + NAD + 3-aminopropanal -> beta-alanine + 2 H+ + NADH  (cytoplasm)
   Genes: YALI0C03025g or YALI0D07942g or YALI0E00264g or YALI0F04444g
   Evidence: PMID 12586697
   Note: Reaction included due to bidirectional BLAST with S. cerevisiae gene, added by getModelFromHomology

17. aldehyde dehydrogenase (acetylaldehyde, NAD), EC 1.2.1.5
   acetaldehyde + H2O + NAD -> acetate + 2 H+ + NADH  (mitochondrion)
   Genes: YALI0C03025g or YALI0D07942g or YALI0E00264g or YALI0F04444g
   Evidence: PMID 15256563
   KEGG R00710
   Note: Reaction included due to orthology with S. cerevisiae gene, added by getModelFromHomology

18. acetyl-CoA synthetase, EC 6.2.1.1
   acetate + ATP + CoA -> acetyl-CoA + AMP + diphosphate  (mitochondrion)
   Genes: YALI0F05962g
   KEGG R00235
   Note: Reaction included due to bidirectional BLAST with S. cerevisiae gene, added by getModelFromHomology

19. aldehyde dehydrogenase (acetylaldehyde, NADP), EC 1.2.1.5
   acetaldehyde + H2O + NADP(+) -> acetate + 2 H+ + NADPH  (mitochondrion)
   Genes: YALI0C03025g or YALI0D07942g or YALI0E00264g or YALI0F04444g
   Evidence: PMID 15256563
   KEGG R00711
   Note: Reaction included due to orthology with S. cerevisiae gene, added by getModelFromHomology

20. aldehyde dehydrogenase (indole-3-acetaldehyde, NAD), EC 1.2.1.5
   H2O + indol-3-ylacetaldehyde + NAD -> 2 H+ + indole-3-acetate + NADH  (mitochondrion)
   Genes: YALI0C03025g or YALI0D07942g or YALI0E00264g or YALI0F04444g
   KEGG R02678
   Note: Reaction included due to orthology with S. cerevisiae gene, added by getModelFromHomology

21. aldehyde dehydrogenase (indole-3-acetaldehyde, NADP), EC 1.2.1.5
   H2O + indol-3-ylacetaldehyde + NADP(+) -> 2 H+ + indole-3-acetate + NADPH  (mitochondrion)
   Genes: YALI0C03025g or YALI0D07942g or YALI0E00264g or YALI0F04444g
   Evidence: PMID 9675847
   Note: Reaction included due to orthology with S. cerevisiae gene, added by getModelFromHomology

22. aldehyde dehydrogenase (isoamyl alcohol, NAD), EC 1.1.1.1
   3-methylbutanal + H+ + NADH -> isoamylol + NAD  (mitochondrion)
   Genes: YALI0A15147g or YALI0A16379g or YALI0D25630g or YALI0E07766g or YALI0E17787g
   Evidence: PMID 12499363
   KEGG R05685
   Note: Reaction included due to orthology with S. cerevisiae gene, added by getModelFromHomology

23. aldehyde dehydrogenase (isobutyl alcohol, NAD), EC 1.1.1.1
   H+ + isobutyraldehyde + NADH -> isobutanol + NAD  (mitochondrion)
   Genes: YALI0A15147g or YALI0A16379g or YALI0D25630g or YALI0E07766g or YALI0E17787g
   Evidence: PMID 12499363
   Note: Reaction included due to orthology with S. cerevisiae gene, added by getModelFromHomology

24. aldehyde dehydrogenase (phenylacetaldehyde, NAD), EC 1.2.1.3
   H2O + NAD + phenylacetaldehyde -> 2 H+ + NADH + phenylacetic acid  (cytoplasm)
   Genes: YALI0C03025g or YALI0D07942g or YALI0E00264g or YALI0F04444g
   Evidence: PMID 8801420
   KEGG R02536
   Note: Reaction included due to bidirectional BLAST with S. cerevisiae gene, added by getModelFromHomology

25. aldehyde dehydrogenase (tryptophol, NAD), EC 1.1.1.1
   H+ + indol-3-ylacetaldehyde + NADH -> NAD + tryptophol  (mitochondrion)
   Genes: YALI0A15147g or YALI0A16379g or YALI0D25630g or YALI0E07766g or YALI0E17787g
   Evidence: PMID 12499363
   KEGG R02679
   Note: Reaction included due to orthology with S. cerevisiae gene, added by getModelFromHomology

26. Aminobutyraldehyde dehydrogenase, EC 1.2.1.5
   4-aminobutanal + H2O + NAD -> gamma-aminobutyrate + 2 H+ + NADH  (mitochondrion)
   Genes: YALI0C03025g or YALI0D07942g or YALI0E00264g or YALI0F04444g
   KEGG R02549

27. D-fructose 1-phosphate D-glyceraldehyde-3-phosphate-lyase, EC 4.1.2.13
   D-fructose 1-phosphate <-> D-glyceraldehyde + dihydroxyacetone phosphate  (cytoplasm)
   Genes: YALI0E26004g
   KEGG R02568
   Note: Reaction included due to orthology and bidirectional BLAST with S. cerevisiae gene, added by getModelFromHomology

28. fructose-bisphosphate aldolase, EC 4.1.2.13
   D-fructose 1,6-bisphosphate <-> dihydroxyacetone phosphate + glyceraldehyde 3-phosphate  (cytoplasm)
   Genes: YALI0E26004g
   Evidence: PMID 8435847
   Note: Reaction included due to orthology and bidirectional BLAST with S. cerevisiae gene, added by getModelFromHomology

29. sedoheptulose 1,7-bisphosphate D-glyceraldehyde-3-phosphate-lyase, EC 4.1.2.13
   sedoheptulose 1,7-bisphosphate <-> D-erythrose 4-phosphate + dihydroxyacetone phosphate  (cytoplasm)
   Genes: YALI0E26004g
   KEGG R01829
   Note: Reaction included due to orthology and bidirectional BLAST with S. cerevisiae gene, added by getModelFromHomology

30. triose-phosphate isomerase, EC 5.3.1.1
   dihydroxyacetone phosphate <-> glyceraldehyde 3-phosphate  (cytoplasm)
   Genes: YALI0F05214g
   Evidence: PMID 6759603
   Note: Reaction included due to orthology and bidirectional BLAST with S. cerevisiae gene, added by getModelFromHomology

31. glyceraldehyde-3-phosphate dehydrogenase, EC 1.2.1.12
   glyceraldehyde 3-phosphate + NAD + phosphate <-> 1,3-bisphospho-D-glycerate + H+ + NADH  (cytoplasm)
   Genes: YALI0C06369g
   Evidence: PMID 3905788
   Note: Reaction included due to orthology and bidirectional BLAST with S. cerevisiae gene, added by getModelFromHomology

32. diphosphoglyceromutase, EC 5.4.2.11
   1,3-bisphospho-D-glycerate <-> 2,3-bisphospho-D-glyceric acid + H+  (cytoplasm)
   Genes: YALI0B02728g
   Evidence: PMID 6313356
   KEGG R01662
   Note: Reaction included due to orthology and bidirectional BLAST with S. cerevisiae gene, added by getModelFromHomology

33. phosphoglycerate kinase, EC 2.7.2.3
   1,3-bisphospho-D-glycerate + ADP <-> 3-phosphoglycerate + ATP  (cytoplasm)
   Genes: YALI0D12400g
   Evidence: PMID 6347186
   KEGG R01512
   Note: Reaction included due to bidirectional BLAST with S. cerevisiae gene, added by getModelFromHomology

34. phosphoglycerate mutase, EC 5.4.2.11
   3-phosphoglycerate <-> 2-phospho-D-glyceric acid  (cytoplasm)
   Genes: YALI0B02728g
   Evidence: PMID 3033435
   KEGG R01518
   Note: Reaction included due to orthology and bidirectional BLAST with S. cerevisiae gene, added by getModelFromHomology

35. enolase, EC 4.2.1.11
   2-phospho-D-glyceric acid <-> H2O + phosphoenolpyruvate  (cytoplasm)
   Genes: YALI0F16819g
   Evidence: PMID 7520111
   KEGG R00658
   Note: Reaction included due to orthology and bidirectional BLAST with S. cerevisiae gene, added by getModelFromHomology

36. pyruvate kinase, EC 2.7.1.40
   ADP + H+ + phosphoenolpyruvate -> ATP + pyruvate  (cytoplasm)
   Genes: YALI0F09185g
   Evidence: PMID 6185493
   KEGG R00200
   Note: Reaction included due to orthology and bidirectional BLAST with S. cerevisiae gene, added by getModelFromHomology

37. pyruvate decarboxylase, EC 4.1.1.-, 4.1.1.1, 4.1.1.43, 4.1.1.74
   H+ + pyruvate -> acetaldehyde + CO2  (cytoplasm)
   Genes: YALI0D06930g or YALI0D10131g
   KEGG R00224

38. acetaldehyde condensation, EC 4.1.1.-, 4.1.1.1, 4.1.1.43, 4.1.1.74
   2 acetaldehyde -> (R)-acetoin  (cytoplasm)
   Genes: YALI0D06930g or YALI0D10131g
   Evidence: PMID 12902239

39. pyruvate decarboxylase (acetoin-forming), EC 4.1.1.-, 4.1.1.1, 4.1.1.43, 4.1.1.74
   acetaldehyde + H+ + pyruvate -> (R)-acetoin + CO2  (cytoplasm)
   Genes: YALI0D06930g or YALI0D10131g
   Evidence: PMID 12902239

40. alcohol dehydrogenase, (acetaldehyde to ethanol), EC 1.1.1.1
   acetaldehyde + H+ + NADH -> ethanol + NAD  (cytoplasm)
   Genes: YALI0A15147g or YALI0A16379g or YALI0D25630g or YALI0E07766g or YALI0E17787g
   Evidence: PMID 12499363
   KEGG R00754

41. alcohol dehydrogenase (ethanol to acetaldehyde), EC 1.1.1.1
   ethanol + NAD -> acetaldehyde + H+ + NADH  (cytoplasm)
   Genes: YALI0A15147g or YALI0A16379g or YALI0D25630g or YALI0E07766g or YALI0E17787g
   Evidence: PMID 12702265
   KEGG R00754
   Note: Reaction included due to orthology with S. cerevisiae gene, added by getModelFromHomology

42. acetaldehyde dehydrogenase, EC 1.2.1.3
   acetaldehyde + H2O + NAD -> acetate + H+ + NADH  (cytoplasm)
   Genes: YALI0C03025g or YALI0D07942g or YALI0E00264g or YALI0F04444g
   KEGG R00711
   Note: Reaction included due to bidirectional BLAST with S. cerevisiae gene, added by getModelFromHomology

43. formaldehyde dehydrogenase, EC 1.1.1.-, 1.1.1.1, 1.1.1.284
   formaldehyde + glutathione + NAD -> H+ + NADH + S-formylglutathione  (cytoplasm)
   Genes: YALI0F09603g
   Note: Reaction included due to orthology and bidirectional BLAST with S. cerevisiae gene, added by getModelFromHomology

44. glycine cleavage system, EC 1.4.4.2, 1.8.1.4, 2.1.2.10
   L-glycine + NAD + THF -> 5,10-methylenetetrahydrofolate + ammonium + CO2 + NADH  (mitochondrion)
   Genes: YALI0E00242g and YALI0F02849g and YALI0D20768g and YALI0A09856g
   Note: Reaction included due to orthology and bidirectional BLAST with S. cerevisiae gene, added by getModelFromHomology, manual curated grRules

45. hexokinase (D-fructose:ATP), EC 2.7.1.1
   ATP + D-fructose -> ADP + D-fructose 6-phosphate + H+  (cytoplasm)
   Genes: YALI0B22308g
   KEGG R00760
   Note: Reaction included due to bidirectional BLAST with S. cerevisiae gene, added by getModelFromHomology

46. glucose-6-phosphate isomerase, EC 5.3.1.9
   D-glucose 6-phosphate <-> D-fructose 6-phosphate  (cytoplasm)
   Genes: YALI0F07711g
   Evidence: PMID 8435847
   KEGG R00771
   Note: Reaction included due to orthology and bidirectional BLAST with S. cerevisiae gene, added by getModelFromHomology

47. phosphofructokinase, EC 2.7.1.11
   ATP + D-fructose 6-phosphate -> ADP + D-fructose 1,6-bisphosphate + H+  (cytoplasm)
   Genes: YALI0D16357g and YALI0D16357g
   Evidence: PMID 3007939
   KEGG R00756
   Note: Reaction included due to bidirectional BLAST with S. cerevisiae gene, added by getModelFromHomology

48. fructose-bisphosphatase, EC 3.1.3.11
   D-fructose 1,6-bisphosphate + H2O -> D-fructose 6-phosphate + phosphate  (cytoplasm)
   Genes: YALI0A15972g
   KEGG R00762
   Note: Reaction included due to orthology and bidirectional BLAST with S. cerevisiae gene, added by getModelFromHomology

49. hexokinase (D-glucose:ATP), EC 2.7.1.1, 2.7.1.2
   ATP + D-glucose -> ADP + D-glucose 6-phosphate + H+  (cytoplasm)
   Genes: YALI0B22308g or YALI0E15488g
   Evidence: PMID 6394965
   KEGG R00299
   Note: Reaction included due to bidirectional BLAST with S. cerevisiae gene, added by getModelFromHomology

50. phosphoglucomutase, EC 5.4.2.2
   D-glucose 6-phosphate <-> D-glucose 1-phosphate  (cytoplasm)
   Genes: YALI0E02090g
   Evidence: PMID 18042468, 8119301
   KEGG R08639
   Note: Reaction included due to orthology and bidirectional BLAST with S. cerevisiae gene, added by getModelFromHomology

51. hexokinase (D-mannose:ATP), EC 2.7.1.1
   ATP + D-mannose -> ADP + D-mannose 6-phosphate + H+  (cytoplasm)
   Genes: YALI0B22308g
   KEGG R01326
   Note: Reaction included due to bidirectional BLAST with S. cerevisiae gene, added by getModelFromHomology

52. indole-3-pyruvate decarboxylase, EC 4.1.1.-, 4.1.1.1, 4.1.1.43, 4.1.1.74
   H+ + indole-3-pyruvate -> CO2 + indol-3-ylacetaldehyde  (cytoplasm)
   Genes: YALI0D06930g or YALI0D10131g
   Evidence: PMID 12902239
   KEGG R01974

53. aldehyde dehydrogenase (tryptophol, NAD), EC 1.1.1.-, 1.1.1.1, 1.1.1.284
   H+ + indol-3-ylacetaldehyde + NADH -> NAD + tryptophol  (cytoplasm)
   Genes: YALI0A15147g or YALI0A16379g or YALI0D25630g or YALI0E07766g or YALI0E17787g or YALI0F09603g
   Evidence: PMID 12702265
   KEGG R02679
   Note: Reaction included due to orthology with S. cerevisiae gene, added by getModelFromHomology

54. phosphoenolpyruvate carboxykinase, EC 4.1.1.49
   ATP + oxaloacetate -> ADP + CO2 + phosphoenolpyruvate  (cytoplasm)
   Genes: YALI0C16995g
   KEGG R00341
   Note: Reaction included due to orthology and bidirectional BLAST with S. cerevisiae gene, added by getModelFromHomology

55. phosphopentomutase, EC 5.4.2.2, 5.4.2.7
   alpha-D-ribose 1-phosphate <-> ribose-5-phosphate  (cytoplasm)
   Genes: YALI0E02090g or YALI0E02244g
   Note: Reaction included due to orthology and bidirectional BLAST with S. cerevisiae gene, added by getModelFromHomology

56. pyruvate dehydrogenase, EC 1.2.4.1, 1.8.1.4, 2.3.1.12
   CoA + NAD + pyruvate -> acetyl-CoA + CO2 + NADH  (mitochondrion)
   Genes: YALI0E27005g and YALI0F20702g and YALI0D20768g and YALI0B09845g and YALI0D23683g
   Evidence: PMID 8433986
   KEGG R00209
   Note: Reaction included due to orthology and bidirectional BLAST with S. cerevisiae gene, added by getModelFromHomology, manual curated grRules

57. tetrahydrofolate aminomethyltransferase, EC 1.4.4.2, 1.8.1.4, 2.1.2.10
   5,10-methenyl-THF + H2O -> 5-formyltetrahydrofolic acid + H+  (mitochondrion)
   Genes: YALI0E00242g and YALI0F02849g and YALI0D20768g and YALI0A09856g
   Note: Reaction included due to orthology and bidirectional BLAST with S. cerevisiae gene, added by getModelFromHomology, manual curated grRules

58. UDPglucose 4-epimerase, EC 5.1.3.2, 5.1.3.3
   UDP-D-glucose <-> UDP-D-galactose  (cytoplasm)
   Genes: YALI0E26829g
   Note: Reaction included due to orthology and bidirectional BLAST with S. cerevisiae gene, added by getModelFromHomology

59. glycine-cleavage complex (lipoamide), EC 1.4.4.2, 1.8.1.4, 2.1.2.10
   H+ + L-glycine + lipoamide -> CO2 + S(8)-aminomethyldihydrolipoamide  (mitochondrion)
   Genes: YALI0E00242g and YALI0F02849g and YALI0D20768g and YALI0A09856g
   Note: Reaction included due to orthology and bidirectional BLAST with S. cerevisiae gene, added by getModelFromHomology, manual curated grRules

60. glycine-cleavage system (lipoamide), EC 1.4.4.2, 1.8.1.4, 2.1.2.10
   S(8)-aminomethyldihydrolipoamide + THF -> 5,10-methylenetetrahydrofolate + ammonium + dihydrolipoamide  (mitochondrion)
   Genes: YALI0E00242g and YALI0F02849g and YALI0D20768g and YALI0A09856g
   Note: Reaction included due to orthology and bidirectional BLAST with S. cerevisiae gene, added by getModelFromHomology, manual curated grRules

61. glycine-cleavage complex (lipoamide), EC 1.2.4.2, 1.4.4.2, 1.8.1.4, 2.1.2.10, 2.3.1.61
   dihydrolipoamide + NAD -> H+ + lipoamide + NADH  (mitochondrion)
   Genes: YALI0E00242g and YALI0F02849g and YALI0D20768g and YALI0A09856g
   KEGG R01698
   Note: Reaction included due to orthology and bidirectional BLAST with S. cerevisiae gene, added by getModelFromHomology, manual curated grRules

62. oxoglutarate dehydrogenase (lipoamide), EC 1.2.4.2, 1.8.1.4, 2.3.1.61
   2-oxoglutarate + H+ + lipoamide -> CO2 + S(8)-succinyldihydrolipoamide  (mitochondrion)
   Genes: YALI0E16929g and YALI0D20768g and YALI0E33517g
   Evidence: PMID 10224250
   Note: Reaction included due to bidirectional BLAST with S. cerevisiae gene, added by getModelFromHomology

63. oxoglutarate dehydrogenase (dihydrolipoamide S-succinyltransferase), EC 1.2.4.2, 1.8.1.4, 2.3.1.61
   CoA + S(8)-succinyldihydrolipoamide -> dihydrolipoamide + succinyl-CoA  (mitochondrion)
   Genes: YALI0E16929g and YALI0D20768g and YALI0E33517g
   Evidence: PMID 2178788
   Note: Reaction included due to bidirectional BLAST with S. cerevisiae gene, added by getModelFromHomology

64. glycine-cleavage complex (lipoylprotein), EC 1.4.4.2, 1.8.1.4, 2.1.2.10
   H+ + L-glycine + lipoylprotein -> CO2 + S(8)-aminomethyldihydrolipoylprotein  (mitochondrion)
   Genes: YALI0E00242g and YALI0F02849g and YALI0D20768g and YALI0A09856g
   KEGG R03425
   Note: Reaction included due to orthology and bidirectional BLAST with S. cerevisiae gene, added by getModelFromHomology, manual curated grRules

65. glycine-cleavage complex (lipoylprotein), EC 1.4.4.2, 1.8.1.4, 2.1.2.10
   S(8)-aminomethyldihydrolipoylprotein + THF -> 5,10-methylenetetrahydrofolate + ammonium + dihydrolipoylprotein  (mitochondrion)
   Genes: YALI0E00242g and YALI0F02849g and YALI0D20768g and YALI0A09856g
   Note: Reaction included due to orthology and bidirectional BLAST with S. cerevisiae gene, added by getModelFromHomology, manual curated grRules

66. glycine-cleavage complex (lipoylprotein), EC 1.4.4.2, 1.8.1.4, 2.1.2.10
   dihydrolipoylprotein + NAD -> H+ + lipoylprotein + NADH  (mitochondrion)
   Genes: YALI0E00242g and YALI0F02849g and YALI0D20768g and YALI0A09856g
   KEGG R03815
   Note: Reaction included due to orthology and bidirectional BLAST with S. cerevisiae gene, added by getModelFromHomology, manual curated grRules

67. phosphofructokinase (s7p), EC 2.7.1.11
   ATP + sedoheptulose 7-phosphate -> ADP + H+ + sedoheptulose 1,7-bisphosphate  (cytoplasm)
   Genes: YALI0D16357g and YALI0D16357g
   KEGG R01843
   Note: Reaction included due to bidirectional BLAST with S. cerevisiae gene, added by getModelFromHomology

68. sedoheptulose bisphosphatase, EC 3.1.3.37
   sedoheptulose 1,7-bisphosphate -> phosphate + sedoheptulose 7-phosphate  (cytoplasm)
   Genes: YALI0D09229g
   Evidence: PMID 21663798, 22672422
   KEGG R01845
   Note: Reaction included due to orthology and bidirectional BLAST with S. cerevisiae gene, added by getModelFromHomology